Vitamin B12 metabolism in Escherichia coli KTE36
Subsystem of AGORA2 Escherichia coli KTE36, a genome-scale metabolic model of Escherichia coli KTE36, version 2.01. It holds 21 reactions and 15 genes.

1. adenosylcobinamide amidohydrolase, EC 3.5.1.90
   adenosyl-cobyric acid + 1-Aminopropan-2-ol <-> Adenosyl cobinamide + H2O  (cytosol)
   Genes: WP_001307158.1

2. Adenosyl cobinamide kinase, EC 2.7.1.156
   Adenosyl cobinamide + ATP -> Adenosyl cobinamide phosphate + ADP + H+  (cytosol)
   Genes: WG3_RS06210 or (WP_000951844.1 or WG3_RS23115)

3. Adenosyl cobinamide phosphate guanyltransferase, EC 2.7.1.156
   Adenosyl cobinamide phosphate + GTP + H+ -> Adenosine-GDP-cobinamide + Diphosphate  (cytosol)
   Genes: 1169353.3.2773_35.peg

4. Adenosylcobalamin 5-phosphate synthase, EC 3.1.3.73
   Adenosine-GDP-cobinamide + N1-(alpha-D-ribosyl)-5,6-dimethylbenzimidazole -> Adenosylcobalamin + GMP + H+  (cytosol)
   Genes: 1169353.3.2772_37.peg

5. cob(I)alamin adenosyltransferase, EC 2.5.1.17
   ATP + Cob(I)alamin + H+ <-> Adenosylcobalamin + triphosphate(5-)  (cytosol)

6. Cobinamide adenyltransferase, EC 2.5.1.17
   ATP + Cobinamide + H+ <-> Adenosyl cobinamide + triphosphate(5-)  (cytosol)
   Genes: WG3_RS14320 or WG3_RS10220

7. Adenosyl cobinamide kinase (GTP), EC 2.7.1.156
   Adenosyl cobinamide + GTP -> Adenosyl cobinamide phosphate + GDP + H+  (cytosol)
   Genes: WG3_RS06210 or (WG3_RS23115 or WP_000951844.1)

8. adenosylcobinamide-phosphate synthase, EC 6.3.1.10
   adenosyl-cobyric acid + 1-Aminopropan-2-ol + ATP -> Adenosyl cobinamide + ADP + H+ + phosphate  (cytosol)
   Genes: 1169353.3.1766.peg

9. adenosylcobinamide-phosphate synthase, EC 6.3.1.10
   adenosyl-cobyric acid + D-1-Aminopropan-2-ol O-phosphate + ATP -> Adenosyl cobinamide phosphate + ADP + H+ + phosphate  (cytosol)
   Genes: 1169353.3.1766.peg

10. precorrin-4 C11-methyltransferase, EC 2.1.1.133
   S-Adenosyl-L-methionine + cobalt-precorrin 4 -> S-Adenosyl-L-homocysteine + cobalt-precorrin 5 + H+  (cytosol)

11. S adenosyl L methionine precorrin 1 C methyltransferase
   S-Adenosyl-L-methionine + Precorrin 1 <-> S-Adenosyl-L-homocysteine + dihydrosirohydrochlorin  (cytosol)
   Genes: WG3_RS22005

12. S adenosyl L methionine uroporphyrinogen III C methyltransferase
   S-Adenosyl-L-methionine + Uroporphyrinogen III <-> S-Adenosyl-L-homocysteine + H+ + Precorrin 1  (cytosol)
   Genes: WG3_RS22005

13. sirohydrochlorin dehydrogenase (NAD), EC 1.3.1.76, 2.1.1.107
   dihydrosirohydrochlorin + NAD+ -> H+ + NADH + sirohydrochlorin  (cytosol)
   Genes: 1169353.3.4190_1_2.peg or 1169353.3.4190_1_2.peg

14. sirohydrochlorin ferrochelatase, EC 2.1.1.107, 1.3.1.76, 4.99.1.4
   Fe2+ + sirohydrochlorin -> 3 H+ + Siroheme  (cytosol)
   Genes: WG3_RS22005

15. precorrin-5 C1-methyltransferase, EC 2.1.1.-
   S-Adenosyl-L-methionine + cobalt-precorrin 5 + H2O -> Acetaldehyde + S-Adenosyl-L-homocysteine + cobalt-precorrin 6 + H+  (cytosol)

16. Oxygen Independent coproporphyrinogen-III oxidase, EC 1.3.99.22
   2 S-Adenosyl-L-methionine + Coproporphyrinogen III -> 2 CO2 + 2 5-Deoxyadenosine + 2 L-methionine + Protoporphyrinogen IX  (cytosol)
   Genes: WG3_RS18815

17. protoporphyrinogen oxidase (anaerobic), EC 1.3.3.4
   3 Fumarate + Protoporphyrinogen IX -> Protoporphyrin + 3 Succinate  (cytosol)
   Genes: WG3_RS19305

18. cob(II)yrinic acid a,c-diamide reductase, EC 1.16.8.1
   2 Cob(II)yrinate a,c diamide + NADH -> 2 Cob(I)yrinate a,c diamide + H+ + NAD+  (cytosol)

19. cob(I)yrinic acid a,c-diamide adenosyltransferase, EC 2.5.1.17
   ATP + Cob(I)yrinate a,c diamide + H+ -> Adenosyl cobyrinate diamide + triphosphate(5-)  (cytosol)
   Genes: 1169353.3.1042_29.peg or 1169353.3.1920_29.peg

20. L threonine kinase, EC 2.7.1.177
   ATP + L-threonine -> ADP + H+ + L-Threonine O-3-phosphate  (cytosol)

21. alpha-ribazole 5-phosphate phosphatase, EC 3.1.3.-
   N1-(5-Phospho-alpha-D-ribosyl)-5,6-dimethylbenzimidazole + H2O -> phosphate + N1-(alpha-D-ribosyl)-5,6-dimethylbenzimidazole  (cytosol)